A KEGG organism pathway
Organism: Staphylococcus xylosus SMQ-121 (Prokaryotes > Bacteria > Bacilli > Staphylococcus)
Derived from the reference map by orthology, which does not show that the pathway is active here.

Reaction sequence 1:
(1) D-Fructose 6-phosphate => D-Glucosamine 6-phosphate. L-Glutamine + D-Fructose 6-phosphate <=> L-Glutamate + D-Glucosamine 6-phosphate (R00768, EC 2.6.1.16). Catalysed by glutamine---fructose-6-phosphate transaminase (isomerizing): SXYLSMQ121_0761.
(2) D-Glucosamine 6-phosphate => alpha-D-Glucosamine 1-phosphate. alpha-D-Glucosamine 1-phosphate <=> D-Glucosamine 6-phosphate (R02060, EC 5.4.2.10). Catalysed by phosphoglucosamine mutase: SXYLSMQ121_0756.
(3) alpha-D-Glucosamine 1-phosphate => N-Acetyl-alpha-D-glucosamine 1-phosphate. Acetyl-CoA + alpha-D-Glucosamine 1-phosphate <=> CoA + N-Acetyl-alpha-D-glucosamine 1-phosphate (R05332, EC 2.3.1.157). Catalysed by bifunctional UDP-N-acetylglucosamine pyrophosphorylase / glucosamine-1-phosphate N-acetyltransferase: SXYLSMQ121_2266.
(4) N-Acetyl-alpha-D-glucosamine 1-phosphate => UDP-N-acetyl-alpha-D-glucosamine. UTP + N-Acetyl-alpha-D-glucosamine 1-phosphate <=> Diphosphate + UDP-N-acetyl-alpha-D-glucosamine (R00416, EC 2.7.7.23). Catalysed by bifunctional UDP-N-acetylglucosamine pyrophosphorylase / glucosamine-1-phosphate N-acetyltransferase: SXYLSMQ121_2266.
(5) UDP-N-acetyl-alpha-D-glucosamine => UDP-N-acetyl-3-(1-carboxyvinyl)-D-glucosamine. Phosphoenolpyruvate + UDP-N-acetyl-alpha-D-glucosamine <=> UDP-N-acetyl-3-(1-carboxyvinyl)-D-glucosamine + Orthophosphate (R00660, EC 2.5.1.7). Catalysed by UDP-N-acetylglucosamine 1-carboxyvinyltransferase: SXYLSMQ121_0794, SXYLSMQ121_0817.
(6) UDP-N-acetyl-3-(1-carboxyvinyl)-D-glucosamine => UDP-N-acetylmuramate. UDP-N-acetylmuramate + NAD+ <=> UDP-N-acetyl-3-(1-carboxyvinyl)-D-glucosamine + NADH + H+ (R03191, EC 1.3.1.98). Catalysed by UDP-N-acetylmuramate dehydrogenase: SXYLSMQ121_1960. Alternatively: UDP-N-acetylmuramate + NADP+ <=> UDP-N-acetyl-3-(1-carboxyvinyl)-D-glucosamine + NADPH + H+ (R03192, EC 1.3.1.98). Catalysed by UDP-N-acetylmuramate dehydrogenase: SXYLSMQ121_1960.

Reaction sequence 2:
(1) alpha-D-Glucose => alpha-D-Glucose 6-phosphate. ATP + alpha-D-Glucose <=> ADP + alpha-D-Glucose 6-phosphate (R01786, EC 2.7.1.2). Catalysed by glucokinase: SXYLSMQ121_1245.
(2) alpha-D-Glucose 6-phosphate => D-Glucose 1-phosphate. D-Glucose 1-phosphate <=> alpha-D-Glucose 6-phosphate (R00959, EC 5.4.2.2). Catalysed by phosphoglucomutase: SXYLSMQ121_1738.
(3) D-Glucose 1-phosphate => UDP-glucose. UTP + D-Glucose 1-phosphate <=> Diphosphate + UDP-glucose (R00289, EC 2.7.7.9). Catalysed by UTP--glucose-1-phosphate uridylyltransferase: SXYLSMQ121_2000.

Reaction sequence 3:
(1) alpha-D-Galactose => alpha-D-Galactose 1-phosphate. ATP + alpha-D-Galactose <=> ADP + alpha-D-Galactose 1-phosphate (R01092, EC 2.7.1.6). Catalysed by galactokinase: SXYLSMQ121_0662.
(2) alpha-D-Galactose 1-phosphate => UDP-alpha-D-galactose. UDP-glucose + alpha-D-Galactose 1-phosphate <=> D-Glucose 1-phosphate + UDP-alpha-D-galactose (R00955, EC 2.7.7.12). Catalysed by UDPglucose--hexose-1-phosphate uridylyltransferase: SXYLSMQ121_0664.

Further reactions:
* D-Fructose 6-phosphate <=> D-Mannose 6-phosphate. D-Mannose 6-phosphate <=> D-Fructose 6-phosphate (R00772, EC 5.3.1.8). Catalysed by mannose-6-phosphate isomerase: SXYLSMQ121_0275, SXYLSMQ121_0773.
* UDP-N-acetyl-alpha-D-glucosamine <=> UDP-N-acetyl-D-mannosamine (R00420, EC 5.1.3.14). Catalysed by UDP-N-acetylglucosamine 2-epimerase (non-hydrolysing): SXYLSMQ121_0807, SXYLSMQ121_2201.
* UDP-glucose <=> UDP-alpha-D-galactose (R00291, EC 5.1.3.2). Catalysed by UDP-glucose 4-epimerase: SXYLSMQ121_0663.
* alpha-D-Glucose 6-phosphate <=> D-Fructose 6-phosphate (R13199, EC 5.3.1.9). Catalysed by glucose-6-phosphate isomerase: SXYLSMQ121_1811.
* D-Fructose => D-Fructose 6-phosphate. ATP + D-Fructose <=> ADP + D-Fructose 6-phosphate (R00760, EC 2.7.1.4). Catalysed by fructokinase: SXYLSMQ121_0866.

The pathway described above: Biosynthesis of nucleotide sugars - Staphylococcus xylosus SMQ-121
KEGG pathway sxl01250
Class: Pathway map

Modules complete in this genome:
* UDP-Glc biosynthesis, Glc => UDP-Glc (M00549)
* UDP-Gal biosynthesis, Gal => UDP-Gal (M00554)
* UDP-GlcNAc biosynthesis, prokaryotes, Fru-6P => UDP-GlcNAc (M00909)
* UDP-MurNAc biosynthesis, Fru-6P => UDP-MurNAc (M00995)
